Reactions with no subsystem in Leeuwenhoekiella blandensis MED217 (part 1 of 2)
Subsystem of Flavobacterium_sp._MED217_SEED_model (yw595/SEED), a genome-scale metabolic model of Leeuwenhoekiella blandensis MED217. It holds 298 reactions and 230 genes.

1. succinate dehyrdogenase (rxn10126)
   FADH2 + Ubiquinone-8 → FAD + Ubiquinol-8  (cytosol)
   Genes: peg.127 and peg.128

2. Lysophospholipase L2 (2-acylglycerophosphoglycerol, n-C18:1) (rxn08851), EC 3.1.1.5
   H2O + 2-Acyl-sn-glycero-3-phosphoglycerol octadec-11-enoyl ⇌ H+ + Glycerophosphoglycerol + octadecenoate  (cytosol)
   Genes: peg.2675

3. Lysophospholipase L1 (2-acylglycerophosphoglycerol, n-C14:0) (periplasm) (rxn08811), EC 3.1.1.5
   H2O + 1-Acyl-sn-glycero-3-phosphoglycerol tetradecanoyl ⇌ H+ + Glycerophosphoglycerol + Myristic acid  (cytosol)
   Genes: peg.2675

4. Glycerophosphodiester phosphodiesterase (Glycerophosphoglycerol) (rxn08669), EC 3.1.4.46
   H2O + Glycerophosphoglycerol ⇌ Glycerol-3-phosphate + Glycerol  (cytosol)
   Genes: peg.1472

5. Lysophospholipase L1 (2-acylglycerophosphotidate, n-C16:1) (periplasm) (rxn08800), EC 3.1.1.5
   H2O + 1-hexadec-9-enoyl-sn-glycerol 3-phosphate ⇌ H+ + Glycerol-3-phosphate + hexadecenoate  (cytosol)
   Genes: peg.2675

6. Lysophospholipase L2 (2-acylglycerophosphotidate, n-C18:1) (rxn08823), EC 3.1.1.5
   H2O + 2-octadec-11-enoyl-sn-glycerol 3-phosphate ⇌ H+ + Glycerol-3-phosphate + octadecenoate  (cytosol)
   Genes: peg.2675

7. Lysophospholipase L2 (2-acylglycerophosphotidate, n-C14:1) (rxn08819), EC 3.1.1.5
   H2O + 2-tetradec-7-enoyl-sn-glycerol 3-phosphate ⇌ H+ + Glycerol-3-phosphate + tetradecenoate  (cytosol)
   Genes: peg.2675

8. Lysophospholipase L2 (2-acylglycerophosphotidate, n-C14:0) (rxn08818), EC 3.1.1.5
   H2O + 2-tetradecanoyl-sn-glycerol 3-phosphate ⇌ H+ + Glycerol-3-phosphate + Myristic acid  (cytosol)
   Genes: peg.2675

9. Lysophospholipase L2 (2-acylglycerophosphotidate, n-C12:0) (rxn08817), EC 3.1.1.5
   H2O + 2-dodecanoyl-sn-glycerol 3-phosphate ⇌ H+ + Glycerol-3-phosphate + ddca  (cytosol)
   Genes: peg.2675

10. Lysophospholipase L1 (2-acylglycerophosphotidate, n-C16:0) (periplasm) (rxn08799), EC 3.1.1.5
   H2O + 1-hexadecanoyl-sn-glycerol 3-phosphate ⇌ H+ + Glycerol-3-phosphate + Palmitate  (cytosol)
   Genes: peg.2675

11. Lysophospholipase L1 (2-acylglycerophosphotidate, n-C14:1) (periplasm) (rxn08798), EC 3.1.1.5
   H2O + 1-tetradec-7-enoyl-sn-glycerol 3-phosphate ⇌ H+ + Glycerol-3-phosphate + tetradecenoate  (cytosol)
   Genes: peg.2675

12. Lysophospholipase L1 (2-acylglycerophosphotidate, n-C14:0) (periplasm) (rxn08797), EC 3.1.1.5
   H2O + 1-tetradecanoyl-sn-glycerol 3-phosphate ⇌ H+ + Glycerol-3-phosphate + Myristic acid  (cytosol)
   Genes: peg.2675

13. Lysophospholipase L2 (2-acylglycerophosphotidate, n-C16:1) (rxn08821), EC 3.1.1.5
   H2O + 2-hexadec-9-enoyl-sn-glycerol 3-phosphate ⇌ H+ + Glycerol-3-phosphate + hexadecenoate  (cytosol)
   Genes: peg.2675

14. Lysophospholipase L1 (2-acylglycerophosphotidate, n-C12:0) (periplasm) (rxn08796), EC 3.1.1.5
   H2O + 1-dodecanoyl-sn-glycerol 3-phosphate ⇌ H+ + Glycerol-3-phosphate + ddca  (cytosol)
   Genes: peg.2675

15. Lysophospholipase L1 (2-acylglycerophosphotidate, n-C18:1) (periplasm) (rxn08802), EC 3.1.1.5
   H2O + 1-octadec-11-enoyl-sn-glycerol 3-phosphate ⇌ H+ + Glycerol-3-phosphate + octadecenoate  (cytosol)
   Genes: peg.2675

16. Lysophospholipase L2 (2-acylglycerophosphotidate, n-C18:0) (rxn08822), EC 3.1.1.5
   H2O + 2-octadecanoyl-sn-glycerol 3-phosphate ⇌ H+ + Glycerol-3-phosphate + ocdca  (cytosol)
   Genes: peg.2675

17. Lysophospholipase L1 (2-acylglycerophosphotidate, n-C18:0) (periplasm) (rxn08801), EC 3.1.1.5
   H2O + 1-octadecanoyl-sn-glycerol 3-phosphate ⇌ H+ + Glycerol-3-phosphate + ocdca  (cytosol)
   Genes: peg.2675

18. Lysophospholipase L2 (2-acylglycerophosphotidate, n-C16:0) (rxn08820), EC 3.1.1.5
   H2O + 2-hexadecanoyl-sn-glycerol 3-phosphate ⇌ H+ + Glycerol-3-phosphate + Palmitate  (cytosol)
   Genes: peg.2675

19. isoheptadecanoyl-glycerol-3-phosphate O-acyltransferase (rxn10205), EC 2.3.1.15
   Glycerol-3-phosphate + fa11coa → CoA + 1-isoheptadecanoyl-sn-glycerol 3-phosphate  (cytosol)
   Genes: INITIALGAPFILLING

20. isoheptadecanoyl-1-acylglycerol-3-phosphate O-acyltransferase (rxn10214), EC 2.3.1.51
   fa11coa + 1-isoheptadecanoyl-sn-glycerol 3-phosphate → CoA + 1,2-diisoheptadecanoyl-sn-glycerol 3-phosphate  (cytosol)
   Genes: (peg.1296) or (peg.1196)

21. isoheptadecanoyl-phosphatidate cytidylyltransferase (rxn10220), EC 2.7.7.41
   CTP + 1,2-diisoheptadecanoyl-sn-glycerol 3-phosphate ⇌ PPi + CDP-1,2-diisoheptadecanoylglycerol  (cytosol)
   Genes: peg.750

22. isoheptadecanoyl-CDPdiacylglycerol-serine O-phosphatidyltransferase (rxn10226), EC 2.7.8.8
   L-Serine + CDP-1,2-diisoheptadecanoylglycerol → CMP + H+ + Diisoheptadecanoylphosphatidylserine  (cytosol)
   Genes: peg.615

23. isoheptadecanoyl-phosphatidylserine decarboxylase (rxn10232), EC 4.1.1.65
   2 H+ + Diisoheptadecanoylphosphatidylserine ⇌ CO2 + Diisoheptadecanoylphosphatidylethanolamine  (cytosol)
   Genes: peg.751

24. Biomass (bio02245)
   34.7965 H2O + 40.1701 ATP + 0.00466842 NAD + 0.00466842 NADP + 0.00466842 CoA + 0.00466842 FAD + 0.00466842 Pyridoxal phosphate + 0.00466842 S-Adenosyl-L-methionine + 0.256013 L-Glutamate + 0.00466842 Mn2+ + 0.595803 Glycine + 0.00466842 Zn2+ + 0.500058 L-Alanine + 0.209101 GTP + 0.333546 L-Lysine + 0.234679 L-Aspartate + 0.00466842 Sulfate + 0.288275 L-Arginine + 0.129877 CTP + 0.256013 L-Glutamine + 0.209702 L-Serine + 0.00466842 TPP + 0.00466842 Cu2+ + 0.149341 L-Methionine + 0.140267 UTP + 0.00466842 Ca2+ + 0.0551573 L-Tryptophan + 0.180562 L-Phenylalanine + 0.134251 L-Tyrosine + 0.0889802 L-Cysteine + 0.00466842 Tetrahydrofolate + 0.00466842 Cl- + 0.438657 L-Leucine + 0.0141542 dATP + 0.0926226 L-Histidine + 0.215426 L-Proline + 0.234679 L-Asparagine + 0.00466842 Co2+ + 0.411598 L-Valine + 0.246647 L-Threonine + 0.00466842 10-Formyltetrahydrofolate + 0.00466842 K+ + 0.00466842 Riboflavin + 0.00934135 dGTP + 0.00466842 Mg_Mg + 0.00466842 Spermidine + 0.282551 L-Isoleucine + 0.00466842 5-Methyltetrahydrofolate + 0.00934135 dCTP + 0.0141542 TTP + 0.0924765 Bactoprenyl diphosphate + 0.00466842 Fe2+ + 0.00466842 fe3 + 0.00466842 ACP + 0.00466842 2-Demethylmenaquinone 8 + 0.00466842 Menaquinone 8 + 0.0425629 phosphatidylethanolamine dioctadecanoyl + 0.0924765 Peptidoglycan polymer (n subunits) + 0.0425629 Diisoheptadecanoylphosphatidylethanolamine + 0.0425629 Dianteisoheptadecanoylphosphatidylethanolamine + Protein biosynthesis + DNA replication + RNA transcription → 40 ADP + 39.9953 Phosphate + 0.602392 PPi + 40 H+ + Biomass + 0.00466842 apo-ACP + 0.0924765 Peptidoglycan polymer (n-1 subunits)  (cytosol)
   Genes: BOF

25. Peptidoglycan subunit synthesis (rxn10199)
   Undecaprenyl-diphospho-N-acetylmuramoyl--N-acetylglucosamine-L-ala-D-glu-meso-2-6-diaminopimeloyl-D-ala-D-ala + Peptidoglycan polymer (n-1 subunits) ⇌ Bactoprenyl diphosphate + Peptidoglycan polymer (n subunits)  (cytosol)
   Genes: (peg.2900) or (peg.32)

26. isoheptadecanoyl-Diacylglycerol kinase (rxn10253), EC 2.7.1.107
   ATP + 1,2-Diisoheptadecanoyl-sn-glycerol ⇌ ADP + 1,2-diisoheptadecanoyl-sn-glycerol 3-phosphate  (cytosol)
   Genes: peg.2593

27. anteisoheptadecanoyl-glycerol-3-phosphate O-acyltransferase (rxn10206), EC 2.3.1.15
   Glycerol-3-phosphate + fa12coa → CoA + 1-anteisoheptadecanoyl-sn-glycerol 3-phosphate  (cytosol)
   Genes: INITIALGAPFILLING

28. anteisoheptadecanoyl-1-acylglycerol-3-phosphate O-acyltransferase (rxn10215), EC 2.3.1.51
   fa12coa + 1-anteisoheptadecanoyl-sn-glycerol 3-phosphate → CoA + 1,2-dianteisoheptadecanoyl-sn-glycerol 3-phosphate  (cytosol)
   Genes: (peg.1296) or (peg.1196)

29. anteisoheptadecanoyl-Diacylglycerol kinase (rxn10254), EC 2.7.1.107
   ATP + 1,2-Dianteisoheptadecanoyl-sn-glycerol ⇌ ADP + 1,2-dianteisoheptadecanoyl-sn-glycerol 3-phosphate  (cytosol)
   Genes: peg.2593

30. anteisoheptadecanoyl-phosphatidate cytidylyltransferase (rxn10221), EC 2.7.7.41
   CTP + 1,2-dianteisoheptadecanoyl-sn-glycerol 3-phosphate ⇌ PPi + CDP-1,2-dianteisoheptadecanoylglycerol  (cytosol)
   Genes: peg.750

31. anteisoheptadecanoyl-CDPdiacylglycerol-serine O-phosphatidyltransferase (rxn10227), EC 2.7.8.8
   L-Serine + CDP-1,2-dianteisoheptadecanoylglycerol → CMP + H+ + Dianteisoheptadecanoylphosphatidylserine  (cytosol)
   Genes: peg.615

32. anteisoheptadecanoyl-phosphatidylserine decarboxylase (rxn10233), EC 4.1.1.65
   2 H+ + Dianteisoheptadecanoylphosphatidylserine ⇌ CO2 + Dianteisoheptadecanoylphosphatidylethanolamine  (cytosol)
   Genes: peg.751

33. Lysophospholipase L1 (2-acylglycerophosphoethanolamine, n-C16:0) (periplasm) (rxn08806), EC 3.1.1.5
   H2O + 1-Acyl-sn-glycero-3-phosphoethanolamine hexadecanoyl ⇌ H+ + Palmitate + Glycerophosphoethanolamine  (cytosol)
   Genes: peg.2675

34. Lysophospholipase L2 (2-acylglycerophosphoethanolamine, n-C16:0) (rxn08841), EC 3.1.1.5
   H2O + 2-Acyl-sn-glycero-3-phosphoethanolamine (n-C16:0) ⇌ H+ + Palmitate + Glycerophosphoethanolamine  (cytosol)
   Genes: peg.2675

35. Lysophospholipase L1 (2-acylglycerophosphoglycerol, n-C16:0) (periplasm) (rxn08813), EC 3.1.1.5
   H2O + 1-Acyl-sn-glycero-3-phosphoglycerol hexadecanoyl ⇌ H+ + Palmitate + Glycerophosphoglycerol  (cytosol)
   Genes: peg.2675

36. Lysophospholipase L2 (2-acylglycerophosphoglycerol, n-C16:0) (rxn08848), EC 3.1.1.5
   H2O + 2-Acyl-sn-glycero-3-phosphoglycerol hexadecanoyl ⇌ H+ + Palmitate + Glycerophosphoglycerol  (cytosol)
   Genes: peg.2675

37. Lysophospholipase L1 (2-acylglycerophosphoglycerol, n-C12:0) (periplasm) (rxn08810), EC 3.1.1.5
   H2O + 1-Acyl-sn-glycero-3-phosphoglycerol dodecanoyl ⇌ H+ + ddca + Glycerophosphoglycerol  (cytosol)
   Genes: peg.2675

38. Lysophospholipase L2 (2-acylglycerophosphoethanolamine, n-C12:0) (rxn08838), EC 3.1.1.5
   H2O + 2-Acyl-sn-glycero-3-phosphoethanolamine dodecanoyl ⇌ H+ + Glycerophosphoethanolamine + ddca  (cytosol)
   Genes: peg.2675

39. Lysophospholipase L2 (2-acylglycerophosphoethanolamine, n-C16:1) (rxn08842), EC 3.1.1.5
   H2O + 2-Acyl-sn-glycero-3-phosphoethanolamine hexadec-9-enoyl ⇌ H+ + Glycerophosphoethanolamine + hexadecenoate  (cytosol)
   Genes: peg.2675

40. Lysophospholipase L1 (2-acylglycerophosphoethanolamine, n-C16:1) (periplasm) (rxn08807), EC 3.1.1.5
   H2O + 1-Acyl-sn-glycero-3-phosphoethanolamine hexadec-9-enoyl ⇌ H+ + Glycerophosphoethanolamine + hexadecenoate  (cytosol)
   Genes: peg.2675

41. Lysophospholipase L1 (2-acylglycerophosphoethanolamine, n-C18:1) (periplasm) (rxn08809), EC 3.1.1.5
   H2O + L-2-Lysophosphatidylethanolamine ⇌ H+ + Glycerophosphoethanolamine + octadecenoate  (cytosol)
   Genes: peg.2675

42. Lysophospholipase L2 (2-acylglycerophosphoethanolamine, n-C18:1) (rxn08844), EC 3.1.1.5
   H2O + 2-Acyl-sn-glycero-3-phosphoethanolamine octadec-11-enoyl ⇌ H+ + Glycerophosphoethanolamine + octadecenoate  (cytosol)
   Genes: peg.2675

43. Lysophospholipase L1 (2-acylglycerophosphoethanolamine, n-C14:0) (periplasm) (rxn08804), EC 3.1.1.5
   H2O + 1-Acyl-sn-glycero-3-phosphoethanolamine tetradecanoyl ⇌ H+ + Glycerophosphoethanolamine + Myristic acid  (cytosol)
   Genes: peg.2675

44. Lysophospholipase L2 (2-acylglycerophosphoethanolamine, n-C14:0) (rxn08839), EC 3.1.1.5
   H2O + 2-Acyl-sn-glycero-3-phosphoethanolamine tetradecanoyl ⇌ H+ + Glycerophosphoethanolamine + Myristic acid  (cytosol)
   Genes: peg.2675

45. Lysophospholipase L2 (2-acylglycerophosphoethanolamine, n-C18:0) (rxn08843), EC 3.1.1.5
   H2O + 2-Acyl-sn-glycero-3-phosphoethanolamine (n-C18:0) ⇌ H+ + Glycerophosphoethanolamine + ocdca  (cytosol)
   Genes: peg.2675

46. Lysophospholipase L1 (2-acylglycerophosphoethanolamine, n-C14:1) (periplasm) (rxn08805), EC 3.1.1.5
   H2O + 1-Acyl-sn-glycero-3-phosphoethanolamine tetradec-7-enoyl ⇌ H+ + Glycerophosphoethanolamine + tetradecenoate  (cytosol)
   Genes: peg.2675

47. Lysophospholipase L1 (2-acylglycerophosphoethanolamine, n-C12:0) (periplasm) (rxn08803), EC 3.1.1.5
   H2O + 1-Acyl-sn-glycero-3-phosphoethanolamine dodecanoyl ⇌ H+ + Glycerophosphoethanolamine + ddca  (cytosol)
   Genes: peg.2675

48. Lysophospholipase L2 (2-acylglycerophosphoethanolamine, n-C14:1) (rxn08840), EC 3.1.1.5
   H2O + 2-Acyl-sn-glycero-3-phosphoethanolamine tetradec-7-enoyl ⇌ H+ + Glycerophosphoethanolamine + tetradecenoate  (cytosol)
   Genes: peg.2675

49. Lysophospholipase L2 (2-acylglycerophosphoglycerol, n-C14:1) (rxn08847), EC 3.1.1.5
   H2O + 2-Acyl-sn-glycero-3-phosphoglycerol tetradec-7-enoyl ⇌ H+ + Glycerophosphoglycerol + tetradecenoate  (cytosol)
   Genes: peg.2675

50. Lysophospholipase L1 (2-acylglycerophosphoglycerol, n-C18:0) (periplasm) (rxn08815), EC 3.1.1.5
   H2O + 1-Acyl-sn-glycero-3-phosphoglycerol octadecanoyl ⇌ H+ + ocdca + Glycerophosphoglycerol  (cytosol)
   Genes: peg.2675

51. Lysophospholipase L2 (2-acylglycerophosphoglycerol, n-C18:0) (rxn08850), EC 3.1.1.5
   H2O + 2-Acyl-sn-glycero-3-phosphoglycerol octadecanoyl ⇌ H+ + ocdca + Glycerophosphoglycerol  (cytosol)
   Genes: peg.2675

52. Lysophospholipase L1 (2-acylglycerophosphoglycerol, n-C16:1) (periplasm) (rxn08814), EC 3.1.1.5
   H2O + 1-Acyl-sn-glycero-3-phosphoglycerol hexadec-9-enoyl ⇌ H+ + Glycerophosphoglycerol + hexadecenoate  (cytosol)
   Genes: peg.2675

53. Lysophospholipase L1 (2-acylglycerophosphoglycerol, n-C18:1) (periplasm) (rxn08816), EC 3.1.1.5
   H2O + 1-Acyl-sn-glycero-3-phosphoglycerol octadec-11-enoyl ⇌ H+ + Glycerophosphoglycerol + octadecenoate  (cytosol)
   Genes: peg.2675

54. Lysophospholipase L2 (2-acylglycerophosphoglycerol, n-C14:0) (rxn08846), EC 3.1.1.5
   H2O + 2-Acyl-sn-glycero-3-phosphoglycerol tetradecanoyl ⇌ H+ + Glycerophosphoglycerol + Myristic acid  (cytosol)
   Genes: peg.2675

55. Lysophospholipase L2 (2-acylglycerophosphoglycerol, n-C12:0) (rxn08845), EC 3.1.1.5
   H2O + 2-Acyl-sn-glycero-3-phosphoglycerol dodecanoyl ⇌ H+ + ddca + Glycerophosphoglycerol  (cytosol)
   Genes: peg.2675

56. Lysophospholipase L2 (2-acylglycerophosphoglycerol, n-C16:1) (rxn08849), EC 3.1.1.5
   H2O + 2-Acyl-sn-glycero-3-phosphoglycerol hexadec-9-enoyl ⇌ H+ + Glycerophosphoglycerol + hexadecenoate  (cytosol)
   Genes: peg.2675

57. Lysophospholipase L1 (2-acylglycerophosphoglycerol, n-C14:1) (periplasm) (rxn08812), EC 3.1.1.5
   H2O + 1-Acyl-sn-glycero-3-phosphoglycerol tetradec-7-enoyl ⇌ H+ + Glycerophosphoglycerol + tetradecenoate  (cytosol)
   Genes: peg.2675

58. fatty-acid--CoA ligase (hexadecenoate), peroxisomal (rxn09450), EC 6.2.1.3
   ATP + CoA + H+ + hexadecenoate → PPi + AMP + Hexadecenoyl-CoA  (cytosol)
   Genes: peg.2779

59. fatty-acid--CoA ligase (octadecenoate) (rxn09448), EC 6.2.1.3
   ATP + CoA + H+ + octadecenoate → PPi + AMP + Octadecenoyl-CoA  (cytosol)
   Genes: peg.2779

60. Gly-Try aminopeptidase (rxn12847), EC 3.4.11.2
   H2O + Gly-Tyr ⇌ Glycine + L-Tyrosine  (cytosol)
   Genes: (peg.1370 and peg.36) or (peg.36) or (peg.3135) or (peg.789) or (peg.2198)

61. Gly-Phe aminopeptidase (rxn12846), EC 3.4.11.2
   H2O + Gly-Phe ⇌ Glycine + L-Phenylalanine  (cytosol)
   Genes: (peg.1370 and peg.36) or (peg.36) or (peg.3135) or (peg.789) or (peg.2198)

62. aminopeptidase (rxn12637), EC 3.4.13.18
   H2O + gly-asp-L ⇌ Glycine + L-Aspartate  (cytosol)
   Genes: (peg.1370 and peg.36) or (peg.36) or (peg.3135) or (peg.789) or (peg.2198)

63. aldehyde dehydrogenase (aminoacetaldehyde, NAD) (rxn05735)
   H2O + NAD + Aminoacetaldehyde ⇌ NADH + Glycine + 2 H+  (cytosol)
   Genes: peg.736

64. Gly-Leu aminopeptidase (rxn12845), EC 3.4.11.2
   H2O + Gly-Leu ⇌ Glycine + L-Leucine  (cytosol)
   Genes: (peg.1370 and peg.36) or (peg.36) or (peg.3135) or (peg.789) or (peg.2198)

65. aminopeptidase (rxn12635), EC 3.4.13.18
   H2O + Gly-Met ⇌ Glycine + L-Methionine  (cytosol)
   Genes: (peg.1370 and peg.36) or (peg.36) or (peg.3135) or (peg.789) or (peg.2198)

66. Gly-Cys aminopeptidase (rxn12844), EC 3.4.11.2
   H2O + Gly-Cys ⇌ Glycine + L-Cysteine  (cytosol)
   Genes: (peg.1370 and peg.36) or (peg.36) or (peg.3135) or (peg.789) or (peg.2198)

67. aminopeptidase (rxn12634)
   H2O + gly-glu-L ⇌ L-Glutamate + Glycine  (cytosol)
   Genes: (peg.1370 and peg.36) or (peg.36) or (peg.3135) or (peg.789) or (peg.2198)

68. (5-Glutamyl)-peptide:amino-acid 5-glutamyltransferase (rxn02792), EC 2.3.2.2
   L-Glutamate + H+ + L-3-Cyanoalanine → H2O + CO2 + gamma-Glutamyl-3-aminopropiononitrile  (cytosol)
   Genes: peg.3263

69. aminopeptidase (rxn12640)
   H2O + ala-L-glu-L ⇌ L-Glutamate + L-Alanine  (cytosol)
   Genes: (peg.1370 and peg.36) or (peg.36) or (peg.3135) or (peg.789) or (peg.2198)

70. 4-Hydroxy-L-glutamate:2-oxoglutarate aminotransferase (rxn02339), EC 2.6.1.23
   2-Oxoglutarate + 4-Hydroxy-L-glutamate ⇌ L-Glutamate + 4-Hydroxy-2-oxoglutarate  (cytosol)
   Genes: (peg.861) or (peg.2179) or (peg.756) or (peg.1051)

71. 10-Formyltetrahydrofolate:L-glutamate ligase (ADP-forming) (rxn01210), EC 6.3.2.12
   ATP + L-Glutamate + 10-Formyltetrahydrofolate → ADP + Phosphate + H+ + 10-Formyl-THF-L-glutamate  (cytosol)
   Genes: peg.870

72. aminopeptidase (rxn12636)
   H2O + H+ + met-L-ala-L ⇌ L-Alanine + L-Methionine  (cytosol)
   Genes: (peg.1370 and peg.36) or (peg.36) or (peg.3135) or (peg.789) or (peg.2198)

73. aminopeptidase (rxn12644)
   H2O + ala-L-Thr-L ⇌ L-Alanine + L-Threonine  (cytosol)
   Genes: (peg.1370 and peg.36) or (peg.36) or (peg.3135) or (peg.789) or (peg.2198)

74. aminopeptidase (rxn12643), EC 3.4.13.18
   H2O + Ala-Leu ⇌ L-Alanine + L-Leucine  (cytosol)
   Genes: (peg.1370 and peg.36) or (peg.36) or (peg.3135) or (peg.789) or (peg.2198)

75. aminopeptidase (rxn12642), EC 3.4.13.18
   H2O + Ala-His ⇌ L-Alanine + L-Histidine  (cytosol)
   Genes: (peg.1370 and peg.36) or (peg.36) or (peg.3135) or (peg.789) or (peg.2198)

76. aminopeptidase (rxn12639), EC 3.4.13.18
   H2O + Ala-Gln ⇌ L-Alanine + L-Glutamine  (cytosol)
   Genes: (peg.1370 and peg.36) or (peg.36) or (peg.3135) or (peg.789) or (peg.2198)

77. aminopeptidase (rxn12641), EC 3.4.13.18
   H2O + L-alanylglycine ⇌ Glycine + L-Alanine  (cytosol)
   Genes: (peg.1370 and peg.36) or (peg.36) or (peg.3135) or (peg.789) or (peg.2198)

78. aminopeptidase (rxn12646), EC 3.4.13.18
   H2O + Gly-Gln ⇌ Glycine + L-Glutamine  (cytosol)
   Genes: (peg.1370 and peg.36) or (peg.36) or (peg.3135) or (peg.789) or (peg.2198)

79. aminopeptidase (rxn12645)
   H2O + gly-asn-L ⇌ Glycine + L-Asparagine  (cytosol)
   Genes: (peg.1370 and peg.36) or (peg.36) or (peg.3135) or (peg.789) or (peg.2198)

80. aminopeptidase (rxn12633), EC 3.4.13.18
   H2O + ala-L-asp-L ⇌ L-Alanine + L-Aspartate  (cytosol)
   Genes: (peg.1370 and peg.36) or (peg.36) or (peg.3135) or (peg.789) or (peg.2198)

81. O-Succinyl-L-homoserine succinate-lyase (adding cysteine) (rxn01816), EC 4.2.99.9
   Succinate + Cystathionine ⇌ L-Cysteine + O-Succinyl-L-homoserine  (cytosol)
   Genes: peg.3383

82. thiazole phosphate synthesis (rxn09310)
   ATP + L-Tyrosine + L-Cysteine + 1-deoxy-D-xylulose5-phosphate → H2O + CO2 + PPi + AMP + L-Alanine + 4-Methyl-5--2-phosphoethyl-thiazole + 4-Hydroxy-benzylalcohol  (cytosol)
   Genes: (peg.1587 and peg.2960) or (peg.2960 and peg.3143)

83. Lysophospholipase L1 (2-acylglycerophosphoethanolamine, n-C18:0) (periplasm) (rxn08808), EC 3.1.1.5
   H2O + H+ + L-2-Lysophosphatidylethanolamine → Glycerophosphoethanolamine + ocdca  (cytosol)
   Genes: peg.2675

84. 1-tetradecanoyl-sn-glycerol 3-phosphate O-acyltransferase (n-C12:0) (rxn08083), EC 2.3.1.51
   Dodecanoyl-ACP + 1-dodecanoyl-sn-glycerol 3-phosphate → ACP + 1,2-didodecanoyl-sn-glycerol 3-phosphate  (cytosol)
   Genes: (peg.1296) or (peg.1196)

85. 2-methylpropionyl-CoA:[acyl-carrier-protein] transferase (rxn05408), EC 2.3.1.0
   Isobutyryl-CoA + ACP ⇌ CoA + isobutyryl-ACP  (cytosol)
   Genes: peg.1582

86. 2-methylpropionyl-ACP:malonyl-[acyl-carrier-protein] C-acyltransferase (decarboxylating) (rxn05409), EC 2.3.1.0
   H+ + Malonyl-acyl-carrierprotein- + isobutyryl-ACP → CO2 + ACP + 4-methyl-3-oxo-pentanoyl-ACP  (cytosol)
   Genes: (peg.1395 and peg.20) or (peg.20 and peg.2632) or (peg.20 and peg.3591) or (peg.1395 and peg.152) or (peg.152 and peg.2632) or (peg.152 and peg.3591) or (peg.1395 and peg.3058) or (peg.2632 and peg.3058) or (peg.3058 and peg.3591)

87. 2-methylbutanoyl-CoA:[acyl-carrier-protein] transferase (rxn05358), EC 2.3.1.0
   2-Methylbutyryl-CoA + ACP ⇌ CoA + 2-methylbutyryl-ACP  (cytosol)
   Genes: peg.1582

88. 4-methyl-3-oxo-hexanoyl-ACP:malonyl-[acyl-carrier-protein] C-acyltransferase (decarboxylating) (rxn05359), EC 2.3.1.0
   H+ + Malonyl-acyl-carrierprotein- + 2-methylbutyryl-ACP → CO2 + ACP + 4-methyl-3-oxo-hexanoyl-ACP  (cytosol)
   Genes: (peg.1395 and peg.20) or (peg.20 and peg.2632) or (peg.20 and peg.3591) or (peg.1395 and peg.152) or (peg.152 and peg.2632) or (peg.152 and peg.3591) or (peg.1395 and peg.3058) or (peg.2632 and peg.3058) or (peg.3058 and peg.3591)

89. 3-methylbutanoyl-CoA:[acyl-carrier-protein] transferase (rxn05383), EC 2.3.1.0
   Isovaleryl-CoA + ACP ⇌ CoA + isovaleryl-ACP  (cytosol)
   Genes: peg.1582

90. 3-methylbutanoyl-ACP:malonyl-[acyl-carrier-protein] C-acyltransferase (decarboxylating) (rxn05384), EC 2.3.1.0
   H+ + Malonyl-acyl-carrierprotein- + isovaleryl-ACP → CO2 + ACP + 5-methyl-3-oxo-hexanoyl-ACP  (cytosol)
   Genes: (peg.1395 and peg.20) or (peg.20 and peg.2632) or (peg.20 and peg.3591) or (peg.1395 and peg.152) or (peg.152 and peg.2632) or (peg.152 and peg.3591) or (peg.1395 and peg.3058) or (peg.2632 and peg.3058) or (peg.3058 and peg.3591)

91. 14-methyl-pentadecanoyl-ACP:[acyl-carrier-protein] transferase (rxn05456), EC 2.3.1.0
   CoA + 14-methyl-pentadecanoyl-ACP ⇌ fa6coa + ACP  (cytosol)
   Genes: peg.1582

92. isohexadecanoyl-1-acylglycerol-3-phosphate O-acyltransferase (rxn10219), EC 2.3.1.51
   fa6coa + 1-isohexadecanoyl-sn-glycerol 3-phosphate → CoA + 1,2-diisohexadecanoyl-sn-glycerol 3-phosphate  (cytosol)
   Genes: (peg.1296) or (peg.1196)

93. isohexadecanoyl-phosphatidate cytidylyltransferase (rxn10225), EC 2.7.7.41
   CTP + 1,2-diisohexadecanoyl-sn-glycerol 3-phosphate ⇌ PPi + CDP-1,2-diisohexadecanoylglycerol  (cytosol)
   Genes: peg.750

94. isohexadecanoyl-CDPdiacylglycerol-serine O-phosphatidyltransferase (rxn10231), EC 2.7.8.8
   L-Serine + CDP-1,2-diisohexadecanoylglycerol → CMP + H+ + Diisohexadecanoylphosphatidylserine  (cytosol)
   Genes: peg.615

95. isohexadecanoyl-phosphatidylserine decarboxylase (rxn10237), EC 4.1.1.65
   2 H+ + Diisohexadecanoylphosphatidylserine ⇌ CO2 + Diisohexadecanoylphosphatidylethanolamine  (cytosol)
   Genes: peg.751

96. isohexadecanoyl-Diacylglycerol kinase (rxn10258), EC 2.7.1.107
   ATP + 1,2-Diisohexadecanoyl-sn-glycerol ⇌ ADP + 1,2-diisohexadecanoyl-sn-glycerol 3-phosphate  (cytosol)
   Genes: peg.2593

97. 12-methyl-tridecanoyl-ACP:[acyl-carrier-protein] transferase (rxn05455), EC 2.3.1.0
   CoA + 12-methyl-tridecanoyl-ACP ⇌ fa1coa + ACP  (cytosol)
   Genes: peg.1582

98. isotetradecanoyl-1-acylglycerol-3-phosphate O-acyltransferase (rxn10216), EC 2.3.1.51
   fa1coa + 1-isotetradecanoyl-sn-glycerol 3-phosphate → CoA + 1,2-diisotetradecanoyl-sn-glycerol 3-phosphate  (cytosol)
   Genes: (peg.1296) or (peg.1196)

99. isotetradecanoyl-Diacylglycerol kinase (rxn10255), EC 2.7.1.107
   ATP + 1,2-Diisotetradecanoyl-sn-glycerol ⇌ ADP + 1,2-diisotetradecanoyl-sn-glycerol 3-phosphate  (cytosol)
   Genes: peg.2593

100. isotetradecanoyl-phosphatidate cytidylyltransferase (rxn10222), EC 2.7.7.41
   CTP + 1,2-diisotetradecanoyl-sn-glycerol 3-phosphate ⇌ PPi + CDP-1,2-diisotetradecanoylglycerol  (cytosol)
   Genes: peg.750

101. isotetradecanoyl-CDPdiacylglycerol-serine O-phosphatidyltransferase (rxn10228), EC 2.7.8.8
   L-Serine + CDP-1,2-diisotetradecanoylglycerol → CMP + H+ + Diisotetradecanoylphosphatidylserine  (cytosol)
   Genes: peg.615

102. isotetradecanoyl-phosphatidylserine decarboxylase (rxn10234), EC 4.1.1.65
   2 H+ + Diisotetradecanoylphosphatidylserine ⇌ CO2 + Diisotetradecanoylphosphatidylethanolamine  (cytosol)
   Genes: peg.751

103. tetradecanoyl-ACP:[acyl-carrier-protein] transferase (rxn05457), EC 2.3.1.1
   CoA + Myristoyl-ACP ⇌ Myristoyl-CoA + ACP  (cytosol)
   Genes: peg.1582

104. myristoyl-1-acylglycerol-3-phosphate O-acyltransferase (rxn10212), EC 2.3.1.51
   Myristoyl-CoA + 1-tetradecanoyl-sn-glycerol 3-phosphate → CoA + 1,2-ditetradecanoyl-sn-glycerol 3-phosphate  (cytosol)
   Genes: (peg.1296) or (peg.1196)

105. CDP-diacylglycerol synthetase (n-C14:0) (rxn08307), EC 2.7.7.41
   CTP + 1,2-ditetradecanoyl-sn-glycerol 3-phosphate ⇌ PPi + CDP-1,2-ditetradecanoylglycerol  (cytosol)
   Genes: peg.750

106. Phosphatidylserine syntase (n-C14:0) (rxn09206), EC 2.7.8.8
   L-Serine + CDP-1,2-ditetradecanoylglycerol → CMP + H+ + phosphatidylserine ditetradecanoyl  (cytosol)
   Genes: peg.615

107. Phosphatidylserine decarboxylase (n-C14:0) (rxn09198), EC 4.1.1.65
   2 H+ + phosphatidylserine ditetradecanoyl ⇌ CO2 + phosphatidylethanolamine ditetradecanoyl  (cytosol)
   Genes: peg.751

108. diacylglycerol kinase (n-C14:0) (rxn08295), EC 2.7.1.107
   ATP + 1,2-Diacyl-sn-glycerol ditetradecanoyl ⇌ ADP + 1,2-ditetradecanoyl-sn-glycerol 3-phosphate  (cytosol)
   Genes: peg.2593

109. 13-methyl-tetra-decanoyl-ACP:[acyl-carrier-protein] transferase (rxn05453), EC 2.3.1.0
   CoA + 13-methyl-tetra-decanoyl-ACP ⇌ fa3coa + ACP  (cytosol)
   Genes: peg.1582

110. isopentadecanoyl-1-acylglycerol-3-phosphate O-acyltransferase (rxn10217), EC 2.3.1.51
   fa3coa + 1-isopentadecanoyl-sn-glycerol 3-phosphate → CoA + 1,2-diisopentadecanoyl-sn-glycerol 3-phosphate  (cytosol)
   Genes: (peg.1296) or (peg.1196)

111. isopentadecanoyl-Diacylglycerol kinase (rxn10256), EC 2.7.1.107
   ATP + 1,2-Diisopentadecanoyl-sn-glycerol ⇌ ADP + 1,2-diisopentadecanoyl-sn-glycerol 3-phosphate  (cytosol)
   Genes: peg.2593

112. isopentadecanoyl-phosphatidate cytidylyltransferase (rxn10223), EC 2.7.7.41
   CTP + 1,2-diisopentadecanoyl-sn-glycerol 3-phosphate ⇌ PPi + CDP-1,2-diisopentadecanoylglycerol  (cytosol)
   Genes: peg.750

113. isopentadecanoyl-CDPdiacylglycerol-serine O-phosphatidyltransferase (rxn10229), EC 2.7.8.8
   L-Serine + CDP-1,2-diisopentadecanoylglycerol → CMP + H+ + Diisopentadecanoylphosphatidylserine  (cytosol)
   Genes: peg.615

114. isopentadecanoyl-phosphatidylserine decarboxylase (rxn10235), EC 4.1.1.65
   2 H+ + Diisopentadecanoylphosphatidylserine ⇌ CO2 + Diisopentadecanoylphosphatidylethanolamine  (cytosol)
   Genes: peg.751

115. 14-methyl-hexa-decanoyl-ACP:[acyl-carrier-protein] transferase (rxn05452), EC 2.3.1.0
   CoA + 14-methyl-hexa-decanoyl-ACP ⇌ fa12coa + ACP  (cytosol)
   Genes: peg.1582

116. 12-methyl-tetra-decanoyl-ACP:[acyl-carrier-protein] transferase (rxn05451), EC 2.3.1.0
   CoA + 12-methyl-tetra-decanoyl-ACP ⇌ fa4coa + ACP  (cytosol)
   Genes: peg.1582

117. anteisopentadecanoyl-1-acylglycerol-3-phosphate O-acyltransferase (rxn10218), EC 2.3.1.51
   fa4coa + 1-anteisopentadecanoyl-sn-glycerol 3-phosphate → CoA + 1,2-dianteisopentadecanoyl-sn-glycerol 3-phosphate  (cytosol)
   Genes: (peg.1296) or (peg.1196)

118. anteisopentadecanoyl-Diacylglycerol kinase (rxn10257), EC 2.7.1.107
   ATP + 1,2-Dianteisopentadecanoyl-sn-glycerol ⇌ ADP + 1,2-dianteisopentadecanoyl-sn-glycerol 3-phosphate  (cytosol)
   Genes: peg.2593

119. anteisopentadecanoyl-phosphatidate cytidylyltransferase (rxn10224), EC 2.7.7.41
   CTP + 1,2-dianteisopentadecanoyl-sn-glycerol 3-phosphate ⇌ PPi + CDP-1,2-dianteisopentadecanoylglycerol  (cytosol)
   Genes: peg.750

120. anteisopentadecanoyl-CDPdiacylglycerol-serine O-phosphatidyltransferase (rxn10230), EC 2.7.8.8
   L-Serine + CDP-1,2-dianteisopentadecanoylglycerol → CMP + H+ + Dianteisopentadecanoylphosphatidylserine  (cytosol)
   Genes: peg.615

121. anteisopentadecanoyl-phosphatidylserine decarboxylase (rxn10236), EC 4.1.1.65
   2 H+ + Dianteisopentadecanoylphosphatidylserine ⇌ CO2 + Dianteisopentadecanoylphosphatidylethanolamine  (cytosol)
   Genes: peg.751

122. 15-methyl-hexa-decanoyl-ACP:[acyl-carrier-protein] transferase (rxn05454), EC 2.3.1.0
   CoA + 15-methyl-hexa-decanoyl-ACP ⇌ fa11coa + ACP  (cytosol)
   Genes: peg.1582

123. stearyl-ACP:[acyl-carrier-protein] transferase (rxn05459), EC 2.3.1.3
   CoA + Octodecanoyl-ACP ⇌ strcoa + ACP  (cytosol)
   Genes: peg.1582

124. stearoyl-1-acylglycerol-3-phosphate O-acyltransferase (rxn10213), EC 2.3.1.51
   strcoa + 1-octadecanoyl-sn-glycerol 3-phosphate → CoA + 1,2-dioctadecanoyl-sn-glycerol 3-phosphate  (cytosol)
   Genes: (peg.1296) or (peg.1196)

125. CDP-diacylglycerol synthetase (n-C18:0) (rxn08311), EC 2.7.7.41
   CTP + 1,2-dioctadecanoyl-sn-glycerol 3-phosphate ⇌ PPi + CDP-1,2-dioctadecanoylglycerol  (cytosol)
   Genes: peg.750

126. Phosphatidylserine syntase (n-C18:0) (rxn09210), EC 2.7.8.8
   L-Serine + CDP-1,2-dioctadecanoylglycerol → CMP + H+ + phosphatidylserine dioctadecanoyl  (cytosol)
   Genes: peg.615

127. Phosphatidylserine decarboxylase (n-C18:0) (rxn09202), EC 4.1.1.65
   2 H+ + phosphatidylserine dioctadecanoyl ⇌ CO2 + phosphatidylethanolamine dioctadecanoyl  (cytosol)
   Genes: peg.751

128. diacylglycerol kinase (n-C18:0) (rxn08299), EC 2.7.1.107
   ATP + 1,2-Diacyl-sn-glycerol dioctadecanoyl ⇌ ADP + 1,2-dioctadecanoyl-sn-glycerol 3-phosphate  (cytosol)
   Genes: peg.2593

129. 5-methyl-3-oxo-hexanoyl-ACP:NADP+ oxidoreductase (rxn05385), EC 1.1.1.0
   NADPH + H+ + 5-methyl-3-oxo-hexanoyl-ACP ⇌ NADP + 5-methyl-3-hydroxy-hexanoyl-ACP  (cytosol)
   Genes: (peg.3002) or (peg.1656) or (peg.271)

130. 5-methyl-3-hydroxy-hexanoyl-ACP hydro-lyase (rxn05386), EC 4.2.1.0
   5-methyl-3-hydroxy-hexanoyl-ACP ⇌ H2O + 5-methyl-trans-hex-2-enoyl-ACP  (cytosol)
   Genes: (peg.3059) or (peg.2991)

131. 5-methyl-trans-hex-2-enoyl-ACP:NAD+ oxidoreductase (A-specific) (rxn05439), EC 1.3.1.0
   NADH + H+ + 5-methyl-trans-hex-2-enoyl-ACP → NAD + 5-methyl-hexanoyl-ACP  (cytosol)
   Genes: peg.2836

132. 5-methyl-hexanoyl-ACP:malonyl-[acyl-carrier-protein] C-acyltransferase (decarboxylating) (rxn05388), EC 2.3.1.0
   H+ + Malonyl-acyl-carrierprotein- + 5-methyl-hexanoyl-ACP → CO2 + ACP + 7-methyl-3-oxo-octanoyl-ACP  (cytosol)
   Genes: (peg.1395 and peg.20) or (peg.20 and peg.2632) or (peg.20 and peg.3591) or (peg.1395 and peg.152) or (peg.152 and peg.2632) or (peg.152 and peg.3591) or (peg.1395 and peg.3058) or (peg.2632 and peg.3058) or (peg.3058 and peg.3591)

133. 7-methyl-3-oxo-octanoyl-ACP:NADP+ oxidoreductase (rxn05389), EC 1.1.1.0
   NADPH + H+ + 7-methyl-3-oxo-octanoyl-ACP ⇌ NADP + 7-methyl-3-hydroxy-octanoyl-ACP  (cytosol)
   Genes: (peg.3002) or (peg.1656) or (peg.271)

134. 7-methyl-3-hydroxy-octanoyl-ACP hydro-lyase (rxn05390), EC 4.2.1.0
   7-methyl-3-hydroxy-octanoyl-ACP ⇌ H2O + 7-methyl-trans-oct-2-enoyl-ACP  (cytosol)
   Genes: (peg.3059) or (peg.2991)

135. 7-methyl-trans-oct-2-enoyl-ACP:NAD+ oxidoreductase (A-specific) (rxn05440), EC 1.3.1.0
   NADH + H+ + 7-methyl-trans-oct-2-enoyl-ACP → NAD + 7-methyl-octanoyl-ACP  (cytosol)
   Genes: peg.2836

136. 7-methyl-octanoyl-ACP:malonyl-[acyl-carrier-protein] C-acyltransferase (decarboxylating) (rxn05392), EC 2.3.1.0
   H+ + Malonyl-acyl-carrierprotein- + 7-methyl-octanoyl-ACP → CO2 + ACP + 9-methyl-3-oxo-decanoyl-ACP  (cytosol)
   Genes: (peg.1395 and peg.20) or (peg.20 and peg.2632) or (peg.20 and peg.3591) or (peg.1395 and peg.152) or (peg.152 and peg.2632) or (peg.152 and peg.3591) or (peg.1395 and peg.3058) or (peg.2632 and peg.3058) or (peg.3058 and peg.3591)

137. 9-methyl-3-oxo-decanoyl-ACP:NADP+ oxidoreductase (rxn05393), EC 1.1.1.0
   NADPH + H+ + 9-methyl-3-oxo-decanoyl-ACP ⇌ NADP + 9-methyl-3-hydroxy-decanoyl-ACP  (cytosol)
   Genes: (peg.3002) or (peg.1656) or (peg.271)

138. 9-methyl-3-hydroxy-decanoyl-ACP hydro-lyase (rxn05394), EC 4.2.1.0
   9-methyl-3-hydroxy-decanoyl-ACP ⇌ H2O + 9-methyl-trans-dec-2-enoyl-ACP  (cytosol)
   Genes: (peg.3059) or (peg.2991)

139. 9-methyl-trans-dec-2-enoyl-ACP:NAD+ oxidoreductase (A-specific) (rxn05441), EC 1.3.1.0
   NADH + H+ + 9-methyl-trans-dec-2-enoyl-ACP → NAD + 9-methyl-decanoyl-ACP  (cytosol)
   Genes: peg.2836

140. 9-methyl-decanoyl-ACP:malonyl-[acyl-carrier-protein] C-acyltransferase (decarboxylating) (rxn05396), EC 2.3.1.0
   H+ + Malonyl-acyl-carrierprotein- + 9-methyl-decanoyl-ACP → CO2 + ACP + 11-methyl-3-oxo-dodecanoyl-ACP  (cytosol)
   Genes: (peg.1395 and peg.20) or (peg.20 and peg.2632) or (peg.20 and peg.3591) or (peg.1395 and peg.152) or (peg.152 and peg.2632) or (peg.152 and peg.3591) or (peg.1395 and peg.3058) or (peg.2632 and peg.3058) or (peg.3058 and peg.3591)

141. 11-methyl-3-oxo-dodecanoyl-ACP:NADP+ oxidoreductase (rxn05397), EC 1.1.1.0
   NADPH + H+ + 11-methyl-3-oxo-dodecanoyl-ACP ⇌ NADP + 11-methyl-3-hydroxy-dodecanoyl-ACP  (cytosol)
   Genes: (peg.3002) or (peg.1656) or (peg.271)

142. 11-methyl-3-hydroxy-dodecanoyl-ACP hydro-lyase (rxn05398), EC 4.2.1.0
   11-methyl-3-hydroxy-dodecanoyl-ACP ⇌ H2O + 11-methyl-trans-dodec-2-enoyl-ACP  (cytosol)
   Genes: (peg.3059) or (peg.2991)

143. 11-methyl-trans-dodec-2-enoyl-ACP:NAD+ oxidoreductase (A-specific) (rxn05442), EC 1.3.1.0
   NADH + H+ + 11-methyl-trans-dodec-2-enoyl-ACP → NAD + 11-methyl-dodecanoyl-ACP  (cytosol)
   Genes: peg.2836

144. 11-methyl-dodecanoyl-ACP:malonyl-[acyl-carrier-protein] C-acyltransferase (decarboxylating) (rxn05400), EC 2.3.1.0
   H+ + Malonyl-acyl-carrierprotein- + 11-methyl-dodecanoyl-ACP → CO2 + ACP + 13-methyl-3-oxo-tetra-decanoyl-ACP  (cytosol)
   Genes: (peg.1395 and peg.20) or (peg.20 and peg.2632) or (peg.20 and peg.3591) or (peg.1395 and peg.152) or (peg.152 and peg.2632) or (peg.152 and peg.3591) or (peg.1395 and peg.3058) or (peg.2632 and peg.3058) or (peg.3058 and peg.3591)

145. 13-methyl-3-oxo-tetra-decanoyl-ACP:NADP+ oxidoreductase (rxn05401), EC 1.1.1.0
   NADPH + H+ + 13-methyl-3-oxo-tetra-decanoyl-ACP ⇌ NADP + 13-methyl-3-hydroxy-tetra-decanoyl-ACP  (cytosol)
   Genes: (peg.3002) or (peg.1656) or (peg.271)

146. 13-methyl-3-hydroxy-tetra-decanoyl-ACP hydro-lyase (rxn05402), EC 4.2.1.0
   13-methyl-3-hydroxy-tetra-decanoyl-ACP ⇌ H2O + 13-methyl-trans-tetra-dec-2-enoyl-ACP  (cytosol)
   Genes: (peg.3059) or (peg.2991)

147. 13-methyl-trans-tetra-dec-2-enoyl-ACP:NAD+ oxidoreductase (A-specific) (rxn05443), EC 1.3.1.0
   NADH + H+ + 13-methyl-trans-tetra-dec-2-enoyl-ACP → NAD + 13-methyl-tetra-decanoyl-ACP  (cytosol)
   Genes: peg.2836

148. 13-methyl-tetra-decanoyl-ACP:malonyl-[acyl-carrier-protein] C-acyltransferase (decarboxylating) (rxn05404), EC 2.3.1.0
   H+ + Malonyl-acyl-carrierprotein- + 13-methyl-tetra-decanoyl-ACP → CO2 + ACP + 15-methyl-3-oxo-hexa-decanoyl-ACP  (cytosol)
   Genes: (peg.1395 and peg.20) or (peg.20 and peg.2632) or (peg.20 and peg.3591) or (peg.1395 and peg.152) or (peg.152 and peg.2632) or (peg.152 and peg.3591) or (peg.1395 and peg.3058) or (peg.2632 and peg.3058) or (peg.3058 and peg.3591)